ModelinRefCondition_q8h2 (SystemsBioinformatics/cbmpy): Fatty acid biosynthesis
Organism: an organism or community that the file does not name
30 reactions.
The model file names no subsystems; reactions are grouped by the subsystem or pathway that their identifiers have in BiGG, VMH, KEGG or MetaCyc, so a group may be only a fragment of its pathway.

reaction | equation | compartment | EC | gene rule | PMID
stearoyl-CoA desaturase (delta-9 desaturase) | 2 H+ + O2 + Octadecanoyl-ACP (n-C18_0ACP) + 2 Reduced ferredoxin -> 2 H2O + cis-octadec-9-enoyl-[acyl-carrier protein] (n-C18_1) + 2 Oxidized ferredoxin | cytosol | - | - | -
glycerol-3-phosphate acyltransferase (C18_1) | cis-octadec-9-enoyl-[acyl-carrier protein] (n-C18_1) + Glycerol 3-phosphate -> acyl carrier protein + 1-octadec-9-enoyl-sn-glycerol 3-phosphate | cytosol | - | - | -
1-octadec-enoyl-sn-glycerol 3-phosphate O-acyltransferase (n-C18_1) | 1-octadec-9-enoyl-sn-glycerol 3-phosphate + cis-octadec-9-enoyl-[acyl-carrier protein] (n-C18_1) -> acyl carrier protein + 1,2-dioctadec-9-enoyl-sn-glycerol 3-phosphate | cytosol | - | - | -
CDP-diacylglycerol synthetase (n-C18_1) | H+ + 1,2-dioctadec-9-enoyl-sn-glycerol 3-phosphate + CTP -> Diphosphate + CDP-1,2-dioctadec-9-enoylglycerol | cytosol | - | - | -
Phosphatidylglycerol synthase (n-C18_1) | CDP-1,2-dioctadec-9-enoylglycerol + Glycerol 3-phosphate -> H+ + CMP + Phosphatidylglycerophosphate (dioctadec-9-enoyl, n-C18_1) | cytosol | - | - | -
phosphatidylglycerol phosphate phosphatase (n-C18_1) | H2O + Phosphatidylglycerophosphate (dioctadec-9-enoyl, n-C18_1) -> Phosphate + Phosphatidylglycerol (dioctadec-9-enoyl, n-C18_1) | cytosol | - | - | -
stearoyl-CoA desaturase (delta-12 desaturase) | 2 H+ + O2 + cis-octadec-9-enoyl-[acyl-carrier protein] (n-C18_1) + 2 Reduced ferredoxin -> 2 H2O + linoleoyl-ACP (n-C18_2ACP) + 2 Oxidized ferredoxin | cytosol | - | - | -
stearoyl-CoA desaturase (delta-6 desaturase) | 2 H+ + O2 + linoleoyl-ACP (n-C18_2ACP) + 2 Reduced ferredoxin -> 2 H2O + G-linolenoilACP + 2 Oxidized ferredoxin | cytosol | - | - | -
1-octadec-enoyl-sn-glycerol 3-phosphate O-acyltransferase (n-C18_3) | 1-octadec-6-9-12trienoyl-sn-glycerol 3-phosphate + G-linolenoilACP -> acyl carrier protein + 1,2-dioctadec-6-9-12-trienoyl-sn-glycerol 3-phosphate | cytosol | - | - | -
CDP-diacylglycerol synthetase (n-C18_3) | H+ + 1,2-dioctadec-6-9-12-trienoyl-sn-glycerol 3-phosphate + CTP -> Diphosphate + CDP-1,2-dioctadec-6-9-12-trienoylglycerol | cytosol | - | - | -
Phosphatidylglycerol synthase (n-C18_3) | CDP-1,2-dioctadec-6-9-12-trienoylglycerol + Glycerol 3-phosphate -> H+ + CMP + Phosphatidylglycerophosphate (dioctadec-6-9-12-trienoyl, n-C18_3) | cytosol | - | - | -
phosphatidylglycerol phosphate phosphatase (n-C18_3) | H2O + Phosphatidylglycerophosphate (dioctadec-6-9-12-trienoyl, n-C18_3) -> Phosphate + Phosphatidylglycerol (dioctadec-6-9-12-trienoyl, n-C18_3) | cytosol | - | - | -
glycerol-3-phosphate acyltransferase (C18_4) | G-linolenoilACP + Glycerol 3-phosphate -> acyl carrier protein + 1-octadec-6-9-12trienoyl-sn-glycerol 3-phosphate | cytosol | - | - | -
1-octadec-enoyl-sn-glycerol 3-phosphate O-acyltransferase (n-C18_2) | 1-octadec-9-12-dienoyl-sn-glycerol 3-phosphate + linoleoyl-ACP (n-C18_2ACP) -> acyl carrier protein + 1,2-dioctadec-9-12-dienoyl-sn-glycerol 3-phosphate | cytosol | - | - | -
CDP-diacylglycerol synthetase (n-C18_2) | H+ + 1,2-dioctadec-9-12-dienoyl-sn-glycerol 3-phosphate + CTP -> Diphosphate + CDP-1,2-dioctadec-9-12-dienoylglycerol | cytosol | - | - | -
Phosphatidylglycerol synthase (n-C18_2) | CDP-1,2-dioctadec-9-12-dienoylglycerol + Glycerol 3-phosphate -> H+ + CMP + Phosphatidylglycerophosphate (dioctadec-9-12-dienoyl, n-C18_2) | cytosol | - | - | -
phosphatidylglycerol phosphate phosphatase (n-C18_2) | H2O + Phosphatidylglycerophosphate (dioctadec-9-12-dienoyl, n-C18_2) -> Phosphate + Phosphatidylglycerol (dioctadec-9-12-dienoyl, n-C18_2) | cytosol | - | - | -
stearoyl-CoA desaturase (delta-15 desaturase) | 2 H+ + O2 + linoleoyl-ACP (n-C18_2ACP) + 2 Reduced ferredoxin -> 2 H2O + 2 Oxidized ferredoxin + A-lineloyl-ACP (n-C18_3ACP) | cytosol | - | - | -
glycerol-3-phosphate acyltransferase (C18_3) | A-lineloyl-ACP (n-C18_3ACP) + Glycerol 3-phosphate -> acyl carrier protein + 1-octadec-9-12-15-trienoyl-sn-glycerol 3-phosphate | cytosol | - | - | -
1-octadec-enoyl-sn-glycerol 3-phosphate O-acyltransferase (n-C18_3) | A-lineloyl-ACP (n-C18_3ACP) + 1-octadec-9-12-15-trienoyl-sn-glycerol 3-phosphate -> acyl carrier protein + 1,2-dioctadec-9-12-15-trienoyl-sn-glycerol 3-phosphate | cytosol | - | - | -
CDP-diacylglycerol synthetase (n-C18_3) | H+ + 1,2-dioctadec-9-12-15-trienoyl-sn-glycerol 3-phosphate + CTP -> Diphosphate + CDP-1,2-dioctadec-9-12-15-trienoylglycerol | cytosol | - | - | -
Phosphatidylglycerol synthase (n-C18_3) | CDP-1,2-dioctadec-9-12-15-trienoylglycerol + Glycerol 3-phosphate -> H+ + CMP + Phosphatidylglycerophosphate (dioctadec-9-12-15-trienoyl, n-C18_3) | cytosol | - | - | -
phosphatidylglycerol phosphate phosphatase (n-C18_3) | H2O + Phosphatidylglycerophosphate (dioctadec-9-12-15-trienoyl, n-C18_3) -> Phosphate + Phosphatidylglycerol (dioctadec-9-12-15-trienoyl, n-C18_3) | cytosol | - | - | -
stearoyl-CoA desaturase (delta-6 desaturase) | 2 H+ + O2 + 2 Reduced ferredoxin + A-lineloyl-ACP (n-C18_3ACP) -> 2 H2O + OctadecatetraenoilACP + 2 Oxidized ferredoxin | cytosol | - | - | -
glycerol-3-phosphate acyltransferase (C18_3) | OctadecatetraenoilACP + Glycerol 3-phosphate -> acyl carrier protein + 1-octadec-6-9-12-15-tetraenoyl-sn-glycerol 3-phosphate | cytosol | - | - | -
1-octadec-enoyl-sn-glycerol 3-phosphate O-acyltransferase (n-C18_4) | 1-octadec-6-9-12-15-tetraenoyl-sn-glycerol 3-phosphate + OctadecatetraenoilACP -> acyl carrier protein + 1,2-dioctadec-6-9-12-15-tetraenoyl-sn-glycerol 3-phosphate | cytosol | - | - | -
CDP-diacylglycerol synthetase (n-C18_4) | H+ + 1,2-dioctadec-6-9-12-15-tetraenoyl-sn-glycerol 3-phosphate + CTP -> Diphosphate + CDP-1,2-dioctadec-6-9-12-15-tetraenoylglycerol | cytosol | - | - | -
Phosphatidylglycerol synthase (n-C18_4) | CDP-1,2-dioctadec-6-9-12-15-tetraenoylglycerol + Glycerol 3-phosphate -> H+ + CMP + Phosphatidylglycerophosphate (dioctadec-6-9-12-15-tetraenoyl, n-C18_4) | cytosol | - | - | -
phosphatidylglycerol phosphate phosphatase (n-C18_4) | H2O + Phosphatidylglycerophosphate (dioctadec-6-9-12-15-tetraenoyl, n-C18_4) -> Phosphate + Phosphatidylglycerol (dioctadec-6-9-12-15-tetraenoyl, n-C18_4) | cytosol | - | - | -
glycerol-3-phosphate acyltransferase (C18_2) | linoleoyl-ACP (n-C18_2ACP) + Glycerol 3-phosphate -> acyl carrier protein + 1-octadec-9-12-dienoyl-sn-glycerol 3-phosphate | cytosol | - | - | -